2702.457 (emmamglass/bacterialvaginosis_interactions): Fatty acid biosynthesis
Organism: Gardnerella vaginalis
35 reactions and 5 genes.
The model file names no subsystems; reactions are grouped by the subsystem or pathway that their identifiers have in BiGG, VMH, KEGG or MetaCyc, so a group may be only a fragment of its pathway.
The model names genes by KEGG entries, such as gva:HMPREF0424_1197. These are probably homologs, not this organism's own genes.

reaction | equation | compartment | EC | gene rule | PMID
rxn38489_c: 3-Oxo-Dodecanoyl-[Acyl-Carrier Protein] Reductase | D-3-Hydroxydodecanoyl-[acp] + NADP <-> 3-oxododecanoyl-acp + NADPH | cytosol | 1.1.1.100, 2.3.1.85, 2.3.1.86 | gva:HMPREF0424_1197 | -
rxn38487_c: 3-oxo-dodecanoyl-[acyl-carrier protein] synthase | Decanoyl-ACP + Malonyl-acyl-carrierprotein- <-> CO2 + 3-oxododecanoyl-acp + ACP | cytosol | 2.3.1.179, 2.3.1.180, 2.3.1.41 | gva:HMPREF0424_1197 | -
rxn31276_c: 3-oxoacyl-[acyl-carrier-protein] synthase | Myristoyl-ACP + Malonyl-acyl-carrierprotein- <-> 3-oxohexadecanoyl-acp + ACP + CO2 | cytosol | 2.3.1.179, 2.3.1.180, 2.3.1.41 | gva:HMPREF0424_1197 | -
rxn31257_c: (3R)-3-Hydroxypalmitoyl-[acyl-carrier-protein]:NADP+ oxidoreductase | R-3-hydroxypalmitoyl-acyl-carrierprotein- + NADP + 2 H+ <-> NADPH + 3-oxohexadecanoyl-acp | cytosol | 1.1.1.100, 2.3.1.85, 2.3.1.86 | gva:HMPREF0424_1197 | -
rxn37965_c: Acetoacetyl-[Acyl-Carrier Protein] Synthase | Acetyl-ACP + Malonyl-acyl-carrierprotein- <-> Acetoacetyl-ACP + CO2 + ACP | cytosol | 2.3.1.179, 2.3.1.180, 2.3.1.41 | gva:HMPREF0424_1197 | -
rxn31254_c: (3R)-3-Hydroxybutanoyl-[acyl-carrier protein]:NADP+ oxidoreductase | (R)-3-Hydroxybutanoyl-[acyl-carrier protein] + NADP <-> NADPH + Acetoacetyl-ACP | cytosol | 1.1.1.100, 2.3.1.85, 2.3.1.86 | gva:HMPREF0424_1197 | -
rxn30096_c: 3-Oxoacyl-[Acyl-Carrier-Protein] Synthase Homolog | hexadecanoyl-acp + H+ + Malonyl-acyl-carrierprotein- <-> 3-Oxostearoyl-[acp] + CO2 + ACP | cytosol | 2.3.1.-, 2.3.1.179, 2.3.1.41 | gva:HMPREF0424_1197 | -
rxn38490_c: Beta-Ketoacyl-Acp Synthetase | Dodecanoyl-ACP + Malonyl-acyl-carrierprotein- <-> CO2 + 3-oxotetradecanoyl-acp + ACP | cytosol | 2.3.1.179, 2.3.1.180, 2.3.1.41 | gva:HMPREF0424_1197 | -
rxn38492_c: 3-Oxo-Meristoyl-[Acyl-Carrier Protein] Reductase | HMA + NADP <-> 3-oxotetradecanoyl-acp + NADPH | cytosol | 1.1.1.100, 2.3.1.85, 2.3.1.86 | gva:HMPREF0424_1197 | -
rxn30156_c: FabD | Malonyl-CoA + H+ + ACP <-> CoA + Malonyl-acyl-carrierprotein- | cytosol | 2.3.1.39, 2.3.1.85, 2.3.1.86 | gva:HMPREF0424_1197 | -
rxn38486_c: 3-oxo-decanoyl-[acyl-carrier protein] synthase | Octanoyl-ACP + Malonyl-acyl-carrierprotein- <-> 3-oxodecanoyl-acp + CO2 + ACP | cytosol | 2.3.1.179, 2.3.1.180, 2.3.1.41 | gva:HMPREF0424_1197 | -
rxn31255_c: (3R)-3-Hydroxydecanoyl-[acyl-carrier-protein]:NADP+ oxidoreductase | (R)-3-Hydroxydecanoyl-[acyl-carrier protein] + NADP <-> NADPH + H+ + 3-oxodecanoyl-acp | cytosol | 1.1.1.100, 2.3.1.85, 2.3.1.86 | gva:HMPREF0424_1197 | -
rxn31225_c: 3-oxoacyl-[acyl-carrier-protein] synthase III, beta-ketoacyl-ACP synthase III / 3-ketoacyl-acyl carrier protein synthase III (KAS III) | Acetyl-CoA + ACP <-> CoA + Acetyl-ACP | cytosol | 2.3.1.179, 2.3.1.180, 2.3.1.38 | gva:HMPREF0424_1197 | -
rxn38482_c: 3-oxo-hexanoyl-[acyl-carrier protein] synthase | Butyryl-ACP + Malonyl-acyl-carrierprotein- <-> 3-Oxohexanoyl-[acp] + CO2 + ACP | cytosol | 2.3.1.179, 2.3.1.180, 2.3.1.41 | gva:HMPREF0424_1197 | -
rxn38484_c: 3-Hydroxyhexanoyl-[Acyl-Carrier Protein] Reductase | NADP + D-3-Hydroxyhexanoyl-[acp] <-> NADPH + 3-Oxohexanoyl-[acp] | cytosol | 1.1.1.100, 2.3.1.85, 2.3.1.86 | gva:HMPREF0424_1197 | -
rxn38485_c: 3-oxo-octanoyl-[acyl-carrier protein] synthase | H+ + Hexanoyl-ACP + Malonyl-acyl-carrierprotein- <-> CO2 + 3-oxooctanoyl-acp + ACP | cytosol | 2.3.1.179, 2.3.1.180, 2.3.1.41 | gva:HMPREF0424_1197 | -
rxn31256_c: (3R)-3-Hydroxyoctanoyl-[acyl-carrier-protein]:NADP+ oxidoreductase | (R)-3-Hydroxyoctanoyl-[acyl-carrier protein] + NADP <-> 3-oxooctanoyl-acp + NADPH + H+ | cytosol | 1.1.1.100, 2.3.1.85, 2.3.1.86 | gva:HMPREF0424_1197 | -
rxn06033_c: Oleoyl-[acyl-carrier-protein] hydrolase | H2O + hexadecanoyl-acp <-> Palmitate + ACP | cytosol | 2.3.1.85, 3.1.2.14 | - | -
rxn37337_c: Acyl-Coenzyme A Ligase | CoA + Palmitate + ATP -> Palmitoyl-CoA + PPi + AMP + H+ | cytosol | 6.2.1.3 | gva:HMPREF0424_0860 or gva:HMPREF0424_0812 or gva:HMPREF0424_0949 | -
rxn05458_c: [Acyl-Carrier-Protein] Acetyltransferase | CoA + H+ + hexadecanoyl-acp <-> Palmitoyl-CoA + ACP | cytosol | - | - | -
rxn25749_c: Trans Dodec-2-Enoyl-[Acp] Reductase | Dodecanoyl-ACP + NAD <-> (2E)-Dodecenoyl-[acp] + NADH + 2 H+ | cytosol | 1.3.1.9, 2.3.1.86 | gva:HMPREF0424_1197 | -
rxn31325_c: Fatty-Acid Synthase | D-3-Hydroxydodecanoyl-[acp] <-> H2O + (2E)-Dodecenoyl-[acp] | cytosol | 2.3.1.85, 2.3.1.86, 4.2.1.58 | gva:HMPREF0424_1197 | -
rxn31272_c: 2enoyl-acp reductase (c10:0) | Decanoyl-ACP + NAD <-> (2E)-Decenoyl-[acp] + NADH + 2 H+ | cytosol | 1.3.1.9, 2.3.1.86 | gva:HMPREF0424_1197 | -
rxn31324_c: Fatty-Acid Synthase | (R)-3-Hydroxydecanoyl-[acyl-carrier protein] <-> H2O + H+ + (2E)-Decenoyl-[acp] | cytosol | 2.3.1.85, 2.3.1.86, 4.2.1.58 | gva:HMPREF0424_1197 | -
rxn31323_c: Fatty-Acid Synthase | (R)-3-Hydroxyoctanoyl-[acyl-carrier protein] <-> (2E)-Octenoyl-[acp] + H2O | cytosol | 2.3.1.85, 2.3.1.86, 4.2.1.58 | gva:HMPREF0424_1197 | -
rxn25746_c: Trans Oct-2-Enoyl-[Acp] Reductase | Octanoyl-ACP + NAD <-> NADH + H+ + (2E)-Octenoyl-[acp] | cytosol | 1.3.1.9, 2.3.1.86 | gva:HMPREF0424_1197 | -
rxn31326_c: Fatty-Acid Synthase | HMA <-> (2E)-Tetradecenoyl-[acp] + H2O | cytosol | 2.3.1.85, 2.3.1.86, 4.2.1.59 | gva:HMPREF0424_1197 | -
rxn31275_c: C-acyltransferase(decarboxylating, oxoacyl- and enoyl-reducing) | NAD + Myristoyl-ACP <-> NADH + 2 H+ + (2E)-Tetradecenoyl-[acp] | cytosol | 1.3.1.9, 2.3.1.86 | gva:HMPREF0424_1197 | -
rxn31277_c: 2enoyl-acp reductase (c16:0) | NAD + hexadecanoyl-acp <-> (2E)-Hexadecenoyl-[acp] + NADH + H+ | cytosol | 1.3.1.9, 2.3.1.86 | gva:HMPREF0424_1197 | -
rxn31327_c: Fatty-Acid Synthase | 2 H+ + R-3-hydroxypalmitoyl-acyl-carrierprotein- <-> H2O + (2E)-Hexadecenoyl-[acp] | cytosol | 2.3.1.85, 2.3.1.86, 4.2.1.61 | gva:HMPREF0424_1197 | -
rxn25745_c: Trans Hex-2-Enoyl-[Acp]-Reductase | Hexanoyl-ACP + NAD <-> (2E)-Hexenoyl-[acp] + NADH + H+ | cytosol | 1.3.1.9, 2.3.1.86 | gva:HMPREF0424_1197 | -
rxn31322_c: Fatty-Acid Synthase | D-3-Hydroxyhexanoyl-[acp] <-> H2O + (2E)-Hexenoyl-[acp] | cytosol | 2.3.1.85, 2.3.1.86, 4.2.1.58 | gva:HMPREF0424_1197 | -
rxn31253_c: 2enoyl-acp reductase (c4:0) | Butyryl-ACP + NAD <-> But-2-enoyl-[acyl-carrier protein] + NADH + 2 H+ | cytosol | 1.3.1.9, 2.3.1.86 | gva:HMPREF0424_1197 | -
rxn31321_c: Crotonoyl-[Acyl-Carrier-Protein] Hydratase | (R)-3-Hydroxybutanoyl-[acyl-carrier protein] <-> H2O + But-2-enoyl-[acyl-carrier protein] | cytosol | 4.2.1.58 | gva:HMPREF0424_1197 | -
rxn38011_c: ACCOACr | ATP + Acetyl-CoA + H2CO3 -> ADP + Phosphate + H+ + Malonyl-CoA | cytosol | 6.4.1.2 | gva:HMPREF0424_1199 | -

Genes: gva:HMPREF0424_0860, gva:HMPREF0424_0812, gva:HMPREF0424_0949, gva:HMPREF0424_1197, gva:HMPREF0424_1199